KBase model GCF_000737535.1: Valine, leucine and isoleucine degradation
Organism: Synechococcus sp. KORDI-100
5 reactions and 2 genes.
The model file names no subsystems; reactions are grouped by the subsystem or pathway that their identifiers have in BiGG, VMH, KEGG or MetaCyc, so a group may be only a fragment of its pathway.

1. L-Isoleucine:2-oxoglutarate aminotransferase, EC 2.6.1.42
   2-Oxoglutarate + L-Isoleucine <-> L-Glutamate + 3MOP  (cytosol)
   Genes: KR100_RS08105
   KEGG R02199

2. L-Valine:2-oxoglutarate aminotransferase, EC 2.6.1.42, 2.6.1.6
   2-Oxoglutarate + L-Valine <-> L-Glutamate + 3-Methyl-2-oxobutanoate  (cytosol)
   Genes: KR100_RS08105
   KEGG R01214

3. L-Leucine:2-oxoglutarate aminotransferase, EC 2.6.1.42, 2.6.1.6, 2.6.1.67
   2-Oxoglutarate + L-Leucine <-> L-Glutamate + 4MOP  (cytosol)
   Genes: KR100_RS08105
   KEGG R01090

4. L-leucine:NAD+ oxidoreductase(deaminating), EC 1.4.1.9
   H2O + NAD + L-Leucine <-> NADH + NH3 + H+ + 4MOP  (cytosol)
   Genes: KR100_RS02345
   KEGG R01088

5. L-Valine:NAD+ oxidoreductase(deaminating), EC 1.4.1.-, 1.4.1.23, 1.4.1.9
   H2O + NAD + L-Valine <-> NADH + NH3 + H+ + 3-Methyl-2-oxobutanoate  (cytosol)
   Genes: KR100_RS02345
   KEGG R01434